target_model_Cluster25_nrps_ladderane_arylpolyene (kaist-sbml/gem): Glycine, serine and threonine metabolism
Organism: an organism or community that the file does not name
4 reactions and 5 genes.

reaction | equation | compartment | EC | gene rule | PMID
S-aminomethyldihydrolipoylprotein:(6S)-tetrahydrofolate aminomethyltransferase (ammonia-forming) | dihydrolipoylprotein + Ammonium + 5,10-Methylenetetrahydrofolate ⇌ 5,6,7,8-Tetrahydrofolate + S(8)-aminomethyldihydrolipoylprotein | cytoplasm | - | SAP1_RS20840 or SAP1_RS35800 | -
aminoacetone:oxygen oxidoreductase(deaminating) | methylglyoxal + Ammonium + Hydrogen peroxide ⇌ H2O + O2 + ammonioacetone | cytoplasm | - | SAP1_RS11320 | -
Ectoine hydro-lyase | Ectoine + H2O ⇌ N(gamma)-Acetyldiaminobutyrate | cytoplasm | - | SAP1_RS32980 | -
acetyl-CoA:L-2,4-diaminobutanoate N4-acetyltransferase | N(gamma)-Acetyldiaminobutyrate + H+ + CoA ⇌ Acetyl-CoA + L-2,4-diazaniumylbutyrate | cytoplasm | - | SAP1_RS32990 | -

Genes: SAP1_RS20840, SAP1_RS35800, SAP1_RS11320, SAP1_RS32990, SAP1_RS32980